Histidine metabolism in Bacillus coagulans 36D1
Subsystem of Path2Models BMID000000141811, a genome-scale metabolic model of Bacillus coagulans 36D1. It holds 11 reactions and 17 genes.
The model assigns no subsystems; reactions are grouped by the KEGG pathway of their KEGG reaction, so a group may be only a fragment of its pathway. Arrows are two-way because the pipeline did not curate directions.

1. 1-(5-phospho-D-ribosyl)-ATP:diphosphate phospho-alpha-D-ribosyl-transferase (MNXR55088_i), EC 2.4.2.17
   ATP + 5-phosphoribosyl diphosphate <-> diphosphate(3-) + 1-(5-phospho-D-ribosyl)-ATP  (intracellular)
   Genes: Bcoa_3231 or Bcoa_3232 or MetaCyc_GH5A_3193_MONOMER

2. Phosphoribosyl-ATP pyrophosphohydrolase (MNXR4426_i), EC 3.6.1.31
   H(+) + diphosphate(3-) + 1-(5-phosphoribosyl)-5'-AMP <-> 1-(5-phospho-D-ribosyl)-ATP + H2O  (intracellular)
   Genes: Bcoa_3225 or MetaCyc_GH5A_3192_MONOMER

3. 5-Amino-2-oxopentanoate:2-oxoglutarate aminotransferase (MNXR31722_i), EC 2.6.1.9
   3-(imidazol-4-yl)-2-oxopropyl phosphate(2-) + L-glutamate <-> L-histidinol phosphate(1-) + 2-oxoglutarate  (intracellular)
   Genes: Bcoa_2964 or MetaCyc_GH5A_2929_MONOMER

4. L-Histidinol-phosphate phosphohydrolase (MNXR2969_i), EC 3.1.3.15
   L-histidinol(1+) + phosphate <-> L-histidinol phosphate(1-) + H2O  (intracellular)
   Genes: MetaCyc_GH5A_3191_MONOMER

5. D-erythro-1-(Imidazol-4-yl)glycerol 3-phosphate hydro-lyase (MNXR3090_i), EC 4.2.1.19
   3-(imidazol-4-yl)-2-oxopropyl phosphate(2-) + H2O <-> D-erythro-1-(imidazol-4-yl)glycerol 3-phosphate(2-)  (intracellular)
   Genes: Bcoa_3229 or MetaCyc_GH5A_3191_MONOMER

6. R04558 (MNXR31741_i), EC 2.4.2.-, 4.1.3.-
   H(+) + D-erythro-1-(imidazol-4-yl)glycerol 3-phosphate(2-) + 5-amino-1-(5-phospho-D-ribosyl)imidazole-4-carboxamide(2-) + L-glutamate <-> 5-[(5-phospho-1-deoxy-D-ribulos-1-ylimino)methylamino]-1-(5-phospho-D-ribosyl)imidazole-4-carboxamide + L-glutamine zwitterion  (intracellular)
   Genes: Bcoa_3226 or Bcoa_3228 or MetaCyc_GH5A_3188_MONOMER

7. N-(5'-Phospho-D-ribosylformimino)-5-amino-1- (5''-phospho-D-ribosyl)-4-imidazolecarboxamide ketol-isomerase (MNXR4439_i), EC 5.3.1.16
   1-(5-phospho-D-ribosyl)-5-[(5-phospho-D-ribosylamino)methylideneamino]imidazole-4-carboxamide(4-) <-> 5-[(5-phospho-1-deoxy-D-ribulos-1-ylimino)methylamino]-1-(5-phospho-D-ribosyl)imidazole-4-carboxamide  (intracellular)
   Genes: Bcoa_3227 or MetaCyc_GH5A_3189_MONOMER

8. 1-(5-phospho-D-ribosyl)-AMP 1,6-hydrolase (MNXR4424_i), EC 3.5.4.19
   1-(5-phospho-D-ribosyl)-5-[(5-phospho-D-ribosylamino)methylideneamino]imidazole-4-carboxamide(4-) <-> 1-(5-phosphoribosyl)-5'-AMP + H2O  (intracellular)
   Genes: Bcoa_3225 or MetaCyc_GH5A_3187_MONOMER

9. Imidazole acetaldehyde:NAD+ oxidoreductase (MNXR3098_i), EC 1.2.1.3
   2 H(+) + NADH(2-) + imidazole-4-acetate <-> imidazole-4-acetaldehyde + H2O + NAD(+)  (intracellular)
   Genes: Bcoa_2334

10. L-histidinal:NAD+ oxidoreductase (MNXR59227_i), EC 1.1.1.23
   H2O + L-histidinal + NAD(+) <-> 2 H(+) + NADH(2-) + L-histidine zwitterion  (intracellular)
   Genes: Bcoa_3230 or MetaCyc_GH5A_3192_MONOMER

11. L-Histidinol:NAD+ oxidoreductase (MNXR58251_i), EC 1.1.1.23
   H(+) + NADH(2-) + L-histidinal <-> L-histidinol(1+) + NAD(+)  (intracellular)
   Genes: Bcoa_3230 or MetaCyc_GH5A_3192_MONOMER